One subsystem of Saccharomyces cerevisiae S288c (matthiaskoenig/cy3sbml), a genome-scale metabolic model of Saccharomyces cerevisiae S288C: 11 reactions and 13 genes.
The model file names no subsystems; reactions are grouped by the subsystem or pathway that their identifiers have in BiGG, VMH, KEGG or MetaCyc, so a group may be only a fragment of its pathway.

1. R 1 pyrroline 5 carboxylate - dehydrogenase-mitochondrial, EC 1.2.1.88, 1.5.1.12
   NAD+ + 1-Pyrroline-5-carboxylate + 2 H2O => NADH + H+ + L-Glutamate  (mitochondria)

2. R glutamyl tRNA - synthetase-mitochondrial, EC 6.1.1, 6.1.1.17, 6.1.1.24
   ATP + tRNA (Glu) + L-Glutamate => AMP + L-Glutamyl-tRNA(Glu) + Diphosphate  (mitochondria)
   Genes: MSE1

3. R UDP N acetylglucosamine - diphosphorylase, EC 2.7.7.23
   UTP + H+ + N-Acetyl-D-glucosamine 1-phosphate <=> Diphosphate + UDP-N-acetyl-D-galactosamine  (cytosol)
   Genes: QRI1

4. R chitin - synthase
   UDP-N-acetyl-D-galactosamine => UDP + H+ + M - Chitin-monomer-C8H13NO5  (cytosol)
   Genes: CHS3 or CHS1 or CHS2

5. R chitin - deacetylase
   H2O + M - Chitin-monomer-C8H13NO5 => Acetate + H+ + M Chitosan -  (cytosol)
   Genes: CDA2 or CDA1

6. glutamine synthetase, EC 6.3.1.2
   L-Glutamate + ATP + Ammonium => Phosphate + H+ + ADP + L-Glutamine  (cytosol)
   Genes: GLN1

7. glutaminase, EC 1.4.1.13, 1.4.7.1, 3.5.1.2
   H2O + L-Glutamine => L-Glutamate + Ammonium  (cytosol)

8. Glutamate Decarboxylase, EC 4.1.1.15
   L-Glutamate + H+ => CO2 + 4-Aminobutanoate  (cytosol)
   Genes: GAD1

9. R glutamate - dehydrogenase-NAD, EC 1.4.1.2, 1.4.1.3, 1.4.1.4
   L-Glutamate + H2O + NAD+ => 2-Oxoglutarate + H+ + NADH + Ammonium  (cytosol)
   Genes: GDH2

10. glutamate dehydrogenase (NADP), EC 1.4.1.13, 1.4.1.3, 1.4.1.4
   L-Glutamate + H2O + NADP+ <=> 2-Oxoglutarate + H+ + NADPH + Ammonium  (cytosol)
   Genes: GDH3 or GDH1

11. R glutamate - synthase-NADH2, EC 1.4.1.14
   2-Oxoglutarate + H+ + NADH + L-Glutamine => 2 L-Glutamate + NAD+  (cytosol)
   Genes: GLT1

Subsystem: Glutamate metabolism